One subsystem of EMBL GEMs Rubrobacter xylanophilus DSM 9941, a genome-scale metabolic model of Rubrobacter xylanophilus DSM 9941: 55 reactions and 1 gene.
The model file names no subsystems; reactions are grouped by the subsystem or pathway that their identifiers have in BiGG, VMH, KEGG or MetaCyc, so a group may be only a fragment of its pathway.

1. 3 hydroxyphenylacetic acid transport via diffusion extracellular to periplasm
   3 Hydroxyphenylacetic acid [extracellular space] <=> 3 Hydroxyphenylacetic acid [periplasm]
   Genes: WP_011564702.1

2. LalaDgluMdapDala (pentapeptide) transport via diffusion (extracellular to periplasm)
   L-alanine-D-glutamate-meso-2,6-diaminoheptanedioate-D-alanine [extracellular space] <=> L-alanine-D-glutamate-meso-2,6-diaminoheptanedioate-D-alanine [periplasm]

3. Acetoacetate transport via diffusion (extracellular to periplasm)
   Acetoacetate [extracellular space] <=> Acetoacetate [periplasm]

4. N-Acetyl-D-glucosamine transport via diffusion (extracellular to periplasm)
   N-Acetyl-D-glucosamine [extracellular space] <=> N-Acetyl-D-glucosamine [periplasm]

5. Allantoin transport via diffusion (extracellular to periplasm)
   Allantoin [extracellular space] <=> Allantoin [periplasm]

6. AMP transport via diffusion (extracellular to periplasm)
   AMP [extracellular space] <=> AMP [periplasm]

7. GlcNAc-anhMurNAc transport via diffusion (extracellular to periplasm)
   N-Acetyl-D-glucosamine(anhydrous)N-Acetylmuramic acid [extracellular space] <=> N-Acetyl-D-glucosamine(anhydrous)N-Acetylmuramic acid [periplasm]

8. Butanesulfonate transport via diffusion (extracellular to periplasm)
   Butanesulfonate [extracellular space] <=> Butanesulfonate [periplasm]

9. Butyrate transport via diffusion (extracellular to periplasm)
   Butyrate (n-C4:0) [extracellular space] <=> Butyrate (n-C4:0) [periplasm]

10. Cadmium (Cd+2) transport via diffusion (extracellular to periplasm)
   Cadmium [extracellular space] <=> Cadmium [periplasm]

11. L-Cysteinylglycine transport via diffusion (extracellular to periplasm)
   Cys-Gly [extracellular space] <=> Cys-Gly [periplasm]

12. Choline transport via diffusion (extracellular to periplasm)
   Choline [extracellular space] <=> Choline [periplasm]

13. CMP transport via diffusion (extracellular to periplasm)
   CMP [extracellular space] <=> CMP [periplasm]

14. L-carnitine transport via diffusion (extracellular to periplasm)
   L-Carnitine [extracellular space] <=> L-Carnitine [periplasm]

15. Copper (Cu+1) transport via diffusion (extracellular to periplasm)
   Cu+ [extracellular space] <=> Cu+ [periplasm]

16. L-cysteine transport via diffusion (extracellular to periplasm)
   L-Cysteine [extracellular space] <=> L-Cysteine [periplasm]

17. D-Alanine transport via diffusion (extracellular to periplasm)
   D-Alanine [extracellular space] <=> D-Alanine [periplasm]

18. DAMP transport via diffusion (extracellular to periplasm)
   DAMP [extracellular space] <=> DAMP [periplasm]

19. D-arabinose transport via diffusion (extracellular to periplasm)
   D Arabinose [extracellular space] <=> D Arabinose [periplasm]
   Genes: WP_011564702.1

20. Decanoate transport via diffusion (extracellular to periplasm)
   Decanoate (n-C10:0) [extracellular space] <=> Decanoate (n-C10:0) [periplasm]

21. DCMP transport via diffusion (extracellular to periplasm)
   DCMP [extracellular space] <=> DCMP [periplasm]

22. DGMP transport via diffusion (extracellular to periplasm)
   DGMP [extracellular space] <=> DGMP [periplasm]

23. Deoxyguanosine transport via diffusion (extracellular to periplasm)
   Deoxyguanosine [extracellular space] <=> Deoxyguanosine [periplasm]

24. DTMP transport via diffusion (extracellular to periplasm)
   DTMP [extracellular space] <=> DTMP [periplasm]

25. Ethanesulfonate transport via diffusion (extracellular to periplasm)
   Ethanesulfonate [extracellular space] <=> Ethanesulfonate [periplasm]

26. Beta D-galactose transport via diffusion (extracellular to periplasm)
   Beta D-Galactose [extracellular space] <=> Beta D-Galactose [periplasm]

27. D-galactose transport via diffusion (extracellular to periplasm)
   D-Galactose [extracellular space] <=> D-Galactose [periplasm]

28. Glucose transport via diffusion (extracellular to periplasm)
   D-Glucose [extracellular space] <=> D-Glucose [periplasm]

29. D-glucuronat transport via diffusion (extracellular to periplasm)
   D-Glucuronate [extracellular space] <=> D-Glucuronate [periplasm]

30. Glycine betaine transport via diffusion (extracellular to periplasm)
   Glycine betaine [extracellular space] <=> Glycine betaine [periplasm]

31. Glycolate transport via diffusion (extracellular to periplasm)
   Glycolate [extracellular space] <=> Glycolate [periplasm]

32. Glutathione transport via diffusion (extracellular to periplasm)
   Reduced glutathione [extracellular space] <=> Reduced glutathione [periplasm]

33. H2O transport via diffusion (extracellular to periplasm)
   H2O [extracellular space] <=> H2O [periplasm]
   Genes: none (spontaneous)

34. H2s transport via diffusion (extracellular to periplasm)
   Hydrogen sulfide [extracellular space] <=> Hydrogen sulfide [periplasm]

35. L-histidine transport via diffusion (extracellular to periplasm)
   L-Histidine [extracellular space] <=> L-Histidine [periplasm]

36. L-isoleucine transport via diffusion (extracellular to periplasm)
   L-Isoleucine [extracellular space] <=> L-Isoleucine [periplasm]

37. IMP transport via diffusion (extracellular to periplasm)
   IMP [extracellular space] <=> IMP [periplasm]

38. Inositol transport via diffusion (extracellular to periplasm)
   Myo-Inositol [extracellular space] <=> Myo-Inositol [periplasm]

39. Isethionate transport via diffusion (extracellular to periplasm)
   Isethionic acid [extracellular space] <=> Isethionic acid [periplasm]

40. Melibiose transport via diffusion (extracellular to periplasm)
   Melibiose [extracellular space] <=> Melibiose [periplasm]

41. Magnesium (Mg+2) transport via diffusion (extracellular to periplasm)
   Magnesium [extracellular space] <=> Magnesium [periplasm]

42. Methanesulfonate transport via diffusion (extracellular to periplasm)
   Methanesulfonate [extracellular space] <=> Methanesulfonate [periplasm]

43. Ammonia transport via diffusion (extracellular to periplasm)
   Ammonium [extracellular space] <=> Ammonium [periplasm]
   Genes: none (spontaneous)

44. Octanoate transport via diffusion (extracellular to periplasm)
   Octanoate (n-C8:0) [extracellular space] <=> Octanoate (n-C8:0) [periplasm]

45. Raffinose transport transport via diffusion extracellular to periplasm
   Raffinose [extracellular space] <=> Raffinose [periplasm]
   Genes: WP_011564702.1

46. Ribose transport via diffusion (extracellular to periplasm)
   D-Ribose [extracellular space] <=> D-Ribose [periplasm]

47. Shikimate transport via diffusion (extracellular to periplasm)
   Shikimate [extracellular space] <=> Shikimate [periplasm]

48. Sulfoaceate transport via diffusion (extracellular to periplasm)
   Sulfoacetate [extracellular space] <=> Sulfoacetate [periplasm]

49. Taurine transport via diffusion (extracellular to periplasm)
   Taurine [extracellular space] <=> Taurine [periplasm]

50. Thymidine transport via diffusion (extracellular to periplasm)
   Thymidine [extracellular space] <=> Thymidine [periplasm]

51. UMP transport via diffusion (extracellular to periplasm)
   UMP [extracellular space] <=> UMP [periplasm]

52. L-valine transport via diffusion (extracellular to periplasm)
   L-Valine [extracellular space] <=> L-Valine [periplasm]

53. XMP transport via diffusion (extracellular to periplasm)
   Xanthosine 5'-phosphate [extracellular space] <=> Xanthosine 5'-phosphate [periplasm]

54. Xanthosine transport via diffusion (extracellular to periplasm)
   Xanthosine [extracellular space] <=> Xanthosine [periplasm]

55. Zinc (Zn+2) transport via diffusion (extracellular to periplasm)
   Zinc [extracellular space] <=> Zinc [periplasm]

Subsystem: Transport, Outer Membrane Porin